Carbon fixation pathways in prokaryotes - Staphylococcus aureus 04-02981 (MRSA)
KEGG pathway suy00720
Organism: Staphylococcus aureus 04-02981 (MRSA) (Prokaryotes > Bacteria > Bacilli > Staphylococcus)
The steps and any description are KEGG's general ones. This genome's genes are matched to them by orthology.
Class: Metabolism > Energy metabolism

Phosphate acetyltransferase-acetate kinase pathway, acetyl-CoA => acetate (module M00579, complete in this genome):
1. Acetyl-CoA <=> Acetyl phosphate. Acetyl-CoA + Orthophosphate <=> CoA + Acetyl phosphate (R00230, EC 2.3.1.8). Catalysed by phosphate acetyltransferase: pta (SA2981_0565).
2. Acetyl phosphate <=> Acetate. ATP + Acetate <=> ADP + Acetyl phosphate (R00315, EC 2.7.2.1). Catalysed by acetate kinase: ackA (SA2981_1669).

Reductive citrate cycle (Arnon-Buchanan cycle) (module M00173, partly present):
1. Acetyl-CoA => Pyruvate. 2 Reduced ferredoxin + Acetyl-CoA + CO2 + 2 H+ <=> 2 Oxidized ferredoxin + Pyruvate + CoA (R01196, EC 1.2.7.11). Catalysed by 2-oxoglutarate/2-oxoacid ferredoxin oxidoreductase subunit alpha: SA2981_1247; 2-oxoglutarate/2-oxoacid ferredoxin oxidoreductase subunit beta: SA2981_1248.
2. Pyruvate => Phosphoenolpyruvate. Reaction R00199 or R00206. No gene is listed for this step.
3. Phosphoenolpyruvate => Oxaloacetate. Reaction R00345. No gene is listed for this step.
  Alternative to steps 2-3: Pyruvate => Oxaloacetate. ATP + Pyruvate + HCO3- <=> ADP + Orthophosphate + Oxaloacetate (R00344, EC 6.4.1.1). Catalysed by pyruvate carboxylase: pycA (SA2981_1071).
4. Oxaloacetate => (S)-Malate. Reaction R00342. No gene is listed for this step.
5. (S)-Malate <=> Fumarate. (S)-Malate <=> Fumarate + H2O (R01082, EC 4.2.1.2). Catalysed by fumarate hydratase, class II: citG (SA2981_1807).
6. Fumarate <=> Succinate. Quinone + Succinate <=> Hydroquinone + Fumarate (R02164, EC 1.3.5.1). Catalysed by succinate dehydrogenase flavoprotein subunit: sdhA (SA2981_1104); succinate dehydrogenase iron-sulfur subunit: sdhB (SA2981_1105); succinate dehydrogenase cytochrome b subunit: sdhC (SA2981_1103).
7. Succinate => Succinyl-CoA. ATP + Succinate + CoA <=> ADP + Orthophosphate + Succinyl-CoA (R00405, EC 6.2.1.5). Catalysed by succinyl-CoA synthetase alpha subunit: sucD (SA2981_1204); succinyl-CoA synthetase beta subunit: sucC (SA2981_1203).
8. Succinyl-CoA => 2-Oxoglutarate. 2 Reduced ferredoxin + Succinyl-CoA + CO2 + 2 H+ <=> 2 Oxidized ferredoxin + 2-Oxoglutarate + CoA (R01197, EC 1.2.7.11, 1.2.7.3). Catalysed by 2-oxoglutarate/2-oxoacid ferredoxin oxidoreductase subunit alpha: SA2981_1247; 2-oxoglutarate/2-oxoacid ferredoxin oxidoreductase subunit beta: SA2981_1248.
9. 2-Oxoglutarate => Isocitrate. Isocitrate + NADP+ <=> 2-Oxoglutarate + CO2 + NADPH + H+ (R00267, EC 1.1.1.42). Catalysed by isocitrate dehydrogenase: citC (SA2981_1653).
10. Isocitrate => cis-Aconitate. Isocitrate <=> cis-Aconitate + H2O (R01900, EC 4.2.1.3). Catalysed by aconitate hydratase A / 2-methylisocitrate dehydratase: citB (SA2981_1304).
11. cis-Aconitate => Citrate. Citrate <=> cis-Aconitate + H2O (R01325, EC 4.2.1.3). Catalysed by aconitate hydratase A / 2-methylisocitrate dehydratase: citB.
12. Citrate => (3S)-Citryl-CoA. Reaction R01322. No gene is listed for this step.
13. (3S)-Citryl-CoA => Oxaloacetate + Acetyl-CoA. Reaction R00354. No gene is listed for this step.

Further reactions:
  Acetyl-CoA => Malonyl-CoA. ATP + Acetyl-CoA + HCO3- <=> ADP + Orthophosphate + Malonyl-CoA (R00742, EC 6.4.1.2). Catalysed by acetyl-CoA carboxylase, biotin carboxylase subunit: accC (SA2981_1485), accC (SA2981_1564); acetyl-CoA carboxylase carboxyl transferase subunit alpha: accA (SA2981_1658); acetyl-CoA carboxylase carboxyl transferase subunit beta: accB (SA2981_1659); acetyl-CoA carboxylase biotin carboxyl carrier protein: accB (SA2981_1486), accB (SA2981_1565).
  Acetoacetyl-CoA => Acetyl-CoA. 2 Acetyl-CoA <=> CoA + Acetoacetyl-CoA (R00238, EC 2.3.1.9). Catalysed by acetyl-CoA C-acetyltransferase: 3-ketoacyl-CoA thiolase (SA2981_0352), vraB (SA2981_0553).
  Formate + Tetrahydrofolate => 10-Formyltetrahydrofolate. Tetrahydrofolate + Formate + ATP <=> ADP + Orthophosphate + 10-Formyltetrahydrofolate (R00943, EC 6.3.4.3). Catalysed by formate--tetrahydrofolate ligase: fhs (SA2981_1690).
  10-Formyltetrahydrofolate => 5,10-Methenyltetrahydrofolate. 5,10-Methenyltetrahydrofolate + H2O <=> 10-Formyltetrahydrofolate + H+ (R01655, EC 3.5.4.9). Catalysed by methylenetetrahydrofolate dehydrogenase (NADP+) / methenyltetrahydrofolate cyclohydrolase: folD (SA2981_1019).
  5,10-Methenyltetrahydrofolate => 5,10-Methylenetetrahydrofolate. 5,10-Methylenetetrahydrofolate + NADP+ <=> 5,10-Methenyltetrahydrofolate + NADPH (R01220, EC 1.5.1.5). Catalysed by methylenetetrahydrofolate dehydrogenase (NADP+) / methenyltetrahydrofolate cyclohydrolase: folD.
  Acetate => Acetyl-CoA. ATP + Acetate + CoA <=> AMP + Diphosphate + Acetyl-CoA (R00235, EC 6.2.1.1). Catalysed by acetyl-CoA synthetase: acsA (SA2981_1691), SA2981_2547.

Modules complete in this genome:
  Phosphate acetyltransferase-acetate kinase pathway, acetyl-CoA => acetate (M00579)
